Arginine and proline metabolism in Gardnerella vaginalis JCP8151B
Subsystem of 1261068.4 (emmamglass/bacterialvaginosis_interactions), a genome-scale metabolic model of Gardnerella vaginalis JCP8151B. It holds 13 reactions and 12 genes.
The model file names no subsystems; reactions are grouped by the subsystem or pathway that their identifiers have in BiGG, VMH, KEGG or MetaCyc, so a group may be only a fragment of its pathway.
Identifiers like gvh:HMPREF9231_0861 are KEGG genes, often of other species, which seem to stand in for this genome's matching genes.

1. HPROa (rxn30397_c), EC 1.5.1.2
   trans-4-Hydroxy-L-proline + NAD <=> 3-Hydroxy-L-1-pyrroline-5-carboxylate + NADH + 2 H+  (cytosol)
   Genes: gvh:HMPREF9231_0861

2. L-hydroxyproline dehydrogenase (NADP) (rxn30398_c), EC 1.5.1.2
   NADP + trans-4-Hydroxy-L-proline <=> NADPH + 2 H+ + 3-Hydroxy-L-1-pyrroline-5-carboxylate  (cytosol)
   Genes: gvh:HMPREF9231_0861

3. Acetyl-Coa:Putrescine N-Acetyltransferase (rxn00855_c), EC 2.3.1.57
   Putrescine + Acetyl-CoA => N-Acetylputrescine + CoA + H+  (cytosol)
   Genes: frf:LO80_03075 or win:WPG_0008

4. 4-Guanidinobutanamide amidohydrolase (rxn38142_c), EC 3.5.1.4
   4-Guanidinobutanamide + H2O => 4-Guanidinobutanoate + NH3  (cytosol)
   Genes: lagg:B0E33_10030 or vei:Veis_0353

5. L-Ornithine Ammonia-Lyase (Cyclizing; L-Proline-Forming) (rxn00471_c), EC 4.3.1.12
   Ornithine => L-Proline + NH3  (cytosol)
   Genes: car:cauri_1343

6. 1-pyrroline-5-carboxylate reductase (rxn38909_c), EC 1.5.1.2
   L-Proline + NADP <=> 1-Pyrroline-5-carboxylate + NADPH + 2 H+  (cytosol)
   Genes: gvh:HMPREF9231_0861

7. 1-pyrroline-5-carboxylate reductase (rxn38910_c), EC 1.5.1.2
   NAD + L-Proline <=> NADH + 2 H+ + 1-Pyrroline-5-carboxylate  (cytosol)
   Genes: gvh:HMPREF9231_0861

8. Proline Racemase (rxn00933_c), EC 5.1.1.4
   L-Proline => D-Proline  (cytosol)
   Genes: hdi:HDIA_0807

9. rxn05124 (rxn05124_c), EC 1.4.3.-, 1.4.3.M3
   gamma-L-Glutamylputrescine + H2O + O2 => gamma-glutamyl-gamma-butyraldehyde + H2O2 + NH3  (cytosol)
   Genes: bac:BamMC406_5161

10. L-erythro-4-Hydroxyglutamate:2-oxoglutarate aminotransferase (rxn32253_c), EC 2.6.1.1, 2.6.1.23
   (2S,4R)-2-amino-4-hydroxypentanedioate + 2-Oxoglutarate <=> (2R)-2-hydroxy-4-oxopentanedioate + L-Glutamate  (cytosol)
   Genes: gvg:HMPREF0421_20325

11. Amino-Acid N-Acetyltransferase (rxn33610_c), EC 2.3.1.1
   Acetyl-CoA + L-Glutamate => N-Acetyl-L-glutamate + CoA + H+  (cytosol)
   Genes: cig:E7741_00380

12. ATP-L-glutamate 5-phosphotransferase (rxn38123_c), EC 2.7.2.11
   ATP + L-Glutamate <=> ADP + L-Glutamyl 5-phosphate  (cytosol)
   Genes: gvg:HMPREF0421_20324

13. Glutamate-5-Semialdehyde Dehydrogenase, Glyoxysome (rxn34567_c), EC 1.2.1.41
   L-Glutamyl 5-phosphate + NADPH + H+ => L-Glutamate5-semialdehyde + NADP + Phosphate  (cytosol)
   Genes: gvg:HMPREF0421_20864